SRR9221990.asm1 (Gibbons-Lab/2021_microbiome_course_data): Iron uptake and metabolism
Organism: an organism or community that the file does not name
6 reactions and 1 gene.
The model file names no subsystems; reactions are grouped by the subsystem or pathway that their identifiers have in BiGG, VMH, KEGG or MetaCyc, so a group may be only a fragment of its pathway.

1. Carboxymycobactin secretion  to periplasm
   Carboxymycobactin T (R=8 carbon, final carbon is carboxyl group) [cytosol] + H+ [periplasm] => Carboxymycobactin T (R=8 carbon, final carbon is carboxyl group) [periplasm] + H+ [cytosol]

2. Carboxymycobactin secretion  to extracellular
   Carboxymycobactin T (R=8 carbon, final carbon is carboxyl group) [periplasm] + H+ [periplasm] => Carboxymycobactin T (R=8 carbon, final carbon is carboxyl group) [extracellular space] + H+ [cytosol]

3. Ferrypioverdine  Pputida specific  Ton dependent transport
   Ferrypyoverdine P putida KT2440 specific [extracellular space] + H+ [periplasm] => Ferrypyoverdine P putida KT2440 specific [periplasm] + H+ [cytosol]

4. Ferrypyoverdine  dissociation reduction  Pputida specific
   2 Ferrypyoverdine P putida KT2440 specific + Reduced pyrroloquinoline-quinone <=> 2 Fe2+ + 2 H+ + Pyrroloquinoline-quinone + 2 Pyoverdine P putida specific  (periplasm)

5. Pyoverdine export system
   ATP [cytosol] + H2O [cytosol] + Pyoverdine P putida specific [periplasm] => ADP [cytosol] + H+ [cytosol] + Phosphate [cytosol] + Pyoverdine P putida specific [extracellular space]
   Genes: k141_167_38

6. Ferripyoverdine complex formation  P putida KT2440 specific
   Iron (Fe3+) + Pyoverdine P putida specific <=> Ferrypyoverdine P putida KT2440 specific  (extracellular space)
   Genes: none (spontaneous)